A KEGG organism pathway
Organism: Burkholderia humptydooensis MSMB43 (Prokaryotes > Bacteria > Betaproteobacteria > Burkholderia)
Genes are placed on KEGG's reference pathway by orthology. The organism may not use every step.

Reaction sequence 1
1) 5-Phospho-alpha-D-ribose 1-diphosphate + L-Glutamine => 5-Phosphoribosylamine. 5-Phosphoribosylamine + Diphosphate + L-Glutamate <=> L-Glutamine + 5-Phospho-alpha-D-ribose 1-diphosphate + H2O (R01072, EC 2.4.2.14). Catalysed by amidophosphoribosyltransferase: AQ610_22180.
2) 5-Phosphoribosylamine => 5'-Phosphoribosylglycinamide. ATP + 5-Phosphoribosylamine + Glycine <=> ADP + Orthophosphate + 5'-Phosphoribosylglycinamide (R04144, EC 6.3.4.13). Catalysed by phosphoribosylamine---glycine ligase: AQ610_13350.
3) 5'-Phosphoribosylglycinamide => 5'-Phosphoribosyl-N-formylglycinamide. 10-Formyltetrahydrofolate + 5'-Phosphoribosylglycinamide <=> Tetrahydrofolate + 5'-Phosphoribosyl-N-formylglycinamide (R04325, EC 2.1.2.2). Catalysed by phosphoribosylglycinamide formyltransferase 1: AQ610_08975, AQ610_14545. Alternatively: Formate + ATP + 5'-Phosphoribosylglycinamide <=> ADP + Orthophosphate + 5'-Phosphoribosyl-N-formylglycinamide (R06974, EC 6.3.1.21). Catalysed by phosphoribosylglycinamide formyltransferase 2: AQ610_13540.
4) 5'-Phosphoribosyl-N-formylglycinamide => 2-(Formamido)-N1-(5'-phosphoribosyl)acetamidine. ATP + 5'-Phosphoribosyl-N-formylglycinamide + L-Glutamine + H2O <=> ADP + Orthophosphate + 2-(Formamido)-N1-(5'-phosphoribosyl)acetamidine + L-Glutamate (R04463, EC 6.3.5.3). Catalysed by phosphoribosylformylglycinamidine synthase: AQ610_07955.
5) 2-(Formamido)-N1-(5'-phosphoribosyl)acetamidine => Aminoimidazole ribotide. ATP + 2-(Formamido)-N1-(5'-phosphoribosyl)acetamidine <=> ADP + Orthophosphate + Aminoimidazole ribotide (R04208, EC 6.3.3.1). Catalysed by phosphoribosylformylglycinamidine cyclo-ligase: AQ610_03810.
6) Aminoimidazole ribotide => 5-Carboxyamino-1-(5-phospho-D-ribosyl)imidazole. ATP + Aminoimidazole ribotide + HCO3- <=> ADP + Orthophosphate + 5-Carboxyamino-1-(5-phospho-D-ribosyl)imidazole (R07404, EC 6.3.4.18). Catalysed by 5-(carboxyamino)imidazole ribonucleotide synthase: AQ610_15105.
7) 5-Carboxyamino-1-(5-phospho-D-ribosyl)imidazole <=> 1-(5-Phospho-D-ribosyl)-5-amino-4-imidazolecarboxylate (R07405, EC 5.4.99.18). Catalysed by 5-(carboxyamino)imidazole ribonucleotide mutase: AQ610_15110.
8) 1-(5-Phospho-D-ribosyl)-5-amino-4-imidazolecarboxylate <=> 1-(5'-Phosphoribosyl)-5-amino-4-(N-succinocarboxamide)-imidazole. ATP + 1-(5-Phospho-D-ribosyl)-5-amino-4-imidazolecarboxylate + L-Aspartate <=> ADP + Orthophosphate + 1-(5'-Phosphoribosyl)-5-amino-4-(N-succinocarboxamide)-imidazole (R04591, EC 6.3.2.6). Catalysed by phosphoribosylaminoimidazole-succinocarboxamide synthase: AQ610_15115.
9) 1-(5'-Phosphoribosyl)-5-amino-4-(N-succinocarboxamide)-imidazole <=> 1-(5'-Phosphoribosyl)-5-amino-4-imidazolecarboxamide. 1-(5'-Phosphoribosyl)-5-amino-4-(N-succinocarboxamide)-imidazole <=> Fumarate + 1-(5'-Phosphoribosyl)-5-amino-4-imidazolecarboxamide (R04559, EC 4.3.2.2). Catalysed by adenylosuccinate lyase: AQ610_03280.
10) 1-(5'-Phosphoribosyl)-5-amino-4-imidazolecarboxamide => 1-(5'-Phosphoribosyl)-5-formamido-4-imidazolecarboxamide. 10-Formyltetrahydrofolate + 1-(5'-Phosphoribosyl)-5-amino-4-imidazolecarboxamide <=> Tetrahydrofolate + 1-(5'-Phosphoribosyl)-5-formamido-4-imidazolecarboxamide (R04560, EC 2.1.2.3). Catalysed by phosphoribosylaminoimidazolecarboxamide formyltransferase / IMP cyclohydrolase: purH (AQ610_03415).
11) 1-(5'-Phosphoribosyl)-5-formamido-4-imidazolecarboxamide <=> IMP. IMP + H2O <=> 1-(5'-Phosphoribosyl)-5-formamido-4-imidazolecarboxamide (R01127, EC 3.5.4.10). Catalysed by phosphoribosylaminoimidazolecarboxamide formyltransferase / IMP cyclohydrolase: purH.

Reaction sequence 2
1) Xanthine => Urate. Xanthine + NAD+ + H2O <=> Urate + NADH + H+ (R02103, EC 1.17.1.4). Catalysed by xanthine dehydrogenase small subunit: AQ610_04260; xanthine dehydrogenase large subunit: AQ610_04265.
2) Urate => 5-Hydroxyisourate. Urate + NADH + H+ + Oxygen <=> 5-Hydroxyisourate + NAD+ + H2O (R09514, EC 1.14.13.113). Catalysed by FAD-dependent urate hydroxylase: AQ610_24715.
3) 5-Hydroxyisourate => 5-Hydroxy-2-oxo-4-ureido-2,5-dihydro-1H-imidazole-5-carboxylate. 5-Hydroxyisourate + H2O <=> 5-Hydroxy-2-oxo-4-ureido-2,5-dihydro-1H-imidazole-5-carboxylate (R06601, EC 3.5.2.17). Catalysed by 5-hydroxyisourate hydrolase: AQ610_07695.
4) 5-Hydroxy-2-oxo-4-ureido-2,5-dihydro-1H-imidazole-5-carboxylate => (S)-Allantoin. 5-Hydroxy-2-oxo-4-ureido-2,5-dihydro-1H-imidazole-5-carboxylate <=> (S)-Allantoin + CO2 (R06604, EC 4.1.1.97). Catalysed by 2-oxo-4-hydroxy-4-carboxy-5-ureidoimidazoline decarboxylase: AQ610_07665.
5) (S)-Allantoin <=> Allantoate. (S)-Allantoin + H2O <=> Allantoate (R02425, EC 3.5.2.5). Catalysed by allantoinase: AQ610_07660.
6) Allantoate <=> Urea. Allantoate + H2O <=> (S)-Ureidoglycolate + Urea (R02422, EC 3.5.3.4). Catalysed by allantoicase: AQ610_03185, AQ610_07670.

Reaction sequence 3 (genes listed for only part of it)
1) AMP => IMP. Reaction R00181. No gene is listed for this step.
2) IMP => Inosine. IMP + H2O <=> Inosine + Orthophosphate (R01126, EC 3.1.3.5). Catalysed by 5'/3'-nucleotidase: AQ610_08415.
3) From the substrate of step 1: AMP => Adenosine. AMP + H2O <=> Adenosine + Orthophosphate (R00183, EC 3.1.3.5). Catalysed by 5'/3'-nucleotidase: AQ610_08415.
4) Adenosine => Inosine. Adenosine + H2O <=> Inosine + Ammonia (R01560, EC 3.5.4.4). Catalysed by purine-nucleoside/S-methyl-5'-thioadenosine phosphorylase / adenosine deaminase: AQ610_08580.
5) Inosine <=> Hypoxanthine. Inosine + Orthophosphate <=> Hypoxanthine + alpha-D-Ribose 1-phosphate (R01863, EC 2.4.2.1). Catalysed by purine-nucleoside/S-methyl-5'-thioadenosine phosphorylase / adenosine deaminase: AQ610_08580.
6) Hypoxanthine => Xanthine. Hypoxanthine + NAD+ + H2O <=> Xanthine + NADH + H+ (R01768, EC 1.17.1.4). Catalysed by xanthine dehydrogenase small subunit: AQ610_04260; xanthine dehydrogenase large subunit: AQ610_04265.
7) Xanthine => Urate. Reaction R02103 (AQ610_04260, AQ610_04265), as in step 1 of reaction sequence 2.

Reaction sequence 4
1) IMP => Xanthosine 5'-phosphate. IMP + NAD+ + H2O <=> Xanthosine 5'-phosphate + NADH + H+ (R01130, EC 1.1.1.205). Catalysed by IMP dehydrogenase: AQ610_07560.
2) Xanthosine 5'-phosphate => GMP. ATP + Xanthosine 5'-phosphate + Ammonia <=> AMP + Diphosphate + GMP (R01230, EC 6.3.5.2). Catalysed by GMP synthase (glutamine-hydrolysing): AQ610_00415, guaA (AQ610_07570). Alternatively: ATP + Xanthosine 5'-phosphate + L-Glutamine + H2O <=> AMP + Diphosphate + GMP + L-Glutamate (R01231, EC 6.3.5.2). Catalysed by GMP synthase (glutamine-hydrolysing): AQ610_00415, guaA.
3) GMP <=> GDP. ATP + GMP <=> ADP + GDP (R00332, EC 2.7.4.8). Catalysed by guanylate kinase: AQ610_05095.
4) GDP <=> GTP. ATP + GDP <=> ADP + GTP (R00330, EC 2.7.4.6). Catalysed by nucleoside-diphosphate kinase: AQ610_08455.

Reaction sequence 5
1) IMP => N6-(1,2-Dicarboxyethyl)-AMP. GTP + IMP + L-Aspartate <=> GDP + Orthophosphate + N6-(1,2-Dicarboxyethyl)-AMP (R01135, EC 6.3.4.4). Catalysed by adenylosuccinate synthase: AQ610_08530.
2) N6-(1,2-Dicarboxyethyl)-AMP => AMP. N6-(1,2-Dicarboxyethyl)-AMP <=> Fumarate + AMP (R01083, EC 4.3.2.2). Catalysed by adenylosuccinate lyase: AQ610_03280.
3) AMP <=> ADP. ATP + AMP <=> 2 ADP (R00127, EC 2.7.4.3). Catalysed by adenylate kinase: AQ610_14735.
4) ADP <=> ATP. ATP + NDP <=> ADP + Nucleoside triphosphate (R00331, EC 2.7.4.6). Catalysed by nucleoside-diphosphate kinase: AQ610_08455.

Reaction sequence 6
1) ADP => dADP. dADP + Thioredoxin disulfide + H2O <=> Thioredoxin + ADP (R02017, EC 1.17.4.1). Catalysed by ribonucleoside-diphosphate reductase alpha chain: AQ610_02950, AQ610_21710, AQ610_31335; ribonucleoside-diphosphate reductase beta chain: AQ610_02955.
2) dADP <=> dATP. ATP + dADP <=> ADP + dATP (R01137, EC 2.7.4.6). Catalysed by nucleoside-diphosphate kinase: AQ610_08455.
3) New starting compound: GDP => dGDP. dGDP + Thioredoxin disulfide + H2O <=> GDP + Thioredoxin (R02019, EC 1.17.4.1). Catalysed by ribonucleoside-diphosphate reductase alpha chain: AQ610_02950, AQ610_21710, AQ610_31335; ribonucleoside-diphosphate reductase beta chain: AQ610_02955.
4) dGDP <=> dGTP. ATP + dGDP <=> ADP + dGTP (R01857, EC 2.7.4.6). Catalysed by nucleoside-diphosphate kinase: AQ610_08455.
5) New starting compound: CDP => dCDP. dCDP + Thioredoxin disulfide + H2O <=> Thioredoxin + CDP (R02024, EC 1.17.4.1). Catalysed by ribonucleoside-diphosphate reductase alpha chain: AQ610_02950, AQ610_21710, AQ610_31335; ribonucleoside-diphosphate reductase beta chain: AQ610_02955.
6) dCDP => dCTP. ATP + dCDP <=> ADP + dCTP (R02326, EC 2.7.4.6). Catalysed by nucleoside-diphosphate kinase: AQ610_08455.
7) New starting compound: UDP => dUDP. dUDP + Thioredoxin disulfide + H2O <=> Thioredoxin + UDP (R02018, EC 1.17.4.1). Catalysed by ribonucleoside-diphosphate reductase alpha chain: AQ610_02950, AQ610_21710, AQ610_31335; ribonucleoside-diphosphate reductase beta chain: AQ610_02955.
8) dUDP => dUTP. ATP + dUDP <=> ADP + dUTP (R02331, EC 2.7.4.6). Catalysed by nucleoside-diphosphate kinase: AQ610_08455.

Reaction sequence 7
1) GMP => Guanosine. GMP + H2O <=> Guanosine + Orthophosphate (R01227, EC 3.1.3.5). Catalysed by 5'/3'-nucleotidase: AQ610_08415.
2) Guanosine <=> Guanine. Guanosine + Orthophosphate <=> Guanine + alpha-D-Ribose 1-phosphate (R02147, EC 2.4.2.1). Catalysed by purine-nucleoside/S-methyl-5'-thioadenosine phosphorylase / adenosine deaminase: AQ610_08580.
3) Guanine => Xanthine. Guanine + H2O <=> Xanthine + Ammonia (R01676, EC 3.5.4.3). Catalysed by guanine deaminase: AQ610_05215.
4) Xanthine => Urate. Reaction R02103 (AQ610_04260, AQ610_04265), as in step 1 of reaction sequence 2.

Further reactions
D-Ribose 5-phosphate => 5-Phospho-alpha-D-ribose 1-diphosphate. ATP + D-Ribose 5-phosphate <=> AMP + 5-Phospho-alpha-D-ribose 1-diphosphate (R01049, EC 2.7.6.1). Catalysed by ribose-phosphate pyrophosphokinase: AQ610_16160, AQ610_19895.
1-(5'-Phosphoribosyl)-5-amino-4-imidazolecarboxamide <=> 5-Amino-4-imidazolecarboxyamide. 1-(5'-Phosphoribosyl)-5-amino-4-imidazolecarboxamide + Diphosphate <=> 5-Amino-4-imidazolecarboxyamide + 5-Phospho-alpha-D-ribose 1-diphosphate (R04378, EC 2.4.2.7). Catalysed by adenine phosphoribosyltransferase: AQ610_16065.
AMP => Adenine. AMP + H2O <=> Adenine + D-Ribose 5-phosphate (R00182, EC 3.2.2.4). Catalysed by AMP nucleosidase: AQ610_29350.
Adenine => Hypoxanthine. Adenine + H2O <=> Hypoxanthine + Ammonia (R01244, EC 3.5.4.2). Catalysed by adenine deaminase: AQ610_05225.
Hypoxanthine => IMP. IMP + Diphosphate <=> Hypoxanthine + 5-Phospho-alpha-D-ribose 1-diphosphate (R01132, EC 2.4.2.8). Catalysed by hypoxanthine phosphoribosyltransferase: AQ610_02925.
dAMP <=> dADP. ATP + dAMP <=> ADP + dADP (R01547, EC 2.7.4.3). Catalysed by adenylate kinase: AQ610_14735.
dAMP <=> Deoxyadenosine. dAMP + H2O <=> Deoxyadenosine + Orthophosphate (R02088, EC 3.1.3.5). Catalysed by 5'/3'-nucleotidase: AQ610_08415.
AMP <=> Adenine. AMP + Diphosphate <=> Adenine + 5-Phospho-alpha-D-ribose 1-diphosphate (R00190, EC 2.4.2.7). Catalysed by adenine phosphoribosyltransferase: AQ610_16065.
Adenosine <=> AMP. ATP + Adenosine <=> ADP + AMP (R00185, EC 2.7.1.20). Catalysed by adenosine kinase: AQ610_02970.
Adenosine <=> Adenine. Adenosine + Orthophosphate <=> Adenine + alpha-D-Ribose 1-phosphate (R01561, EC 2.4.2.1). Catalysed by purine-nucleoside/S-methyl-5'-thioadenosine phosphorylase / adenosine deaminase: AQ610_08580.
Xanthine => Xanthosine 5'-phosphate. Xanthosine 5'-phosphate + Diphosphate <=> Xanthine + 5-Phospho-alpha-D-ribose 1-diphosphate (R02142, EC 2.4.2.8). Catalysed by hypoxanthine phosphoribosyltransferase: AQ610_02925.
Xanthosine 5'-phosphate => Xanthosine. Xanthosine 5'-phosphate + H2O <=> Xanthosine + Orthophosphate (R02719, EC 3.1.3.5). Catalysed by 5'/3'-nucleotidase: AQ610_08415.
(S)-Allantoin <=> (R)(-)-Allantoin (R03925, EC 5.1.99.3). Catalysed by allantoin racemase: AQ610_07655, AQ610_12720.
(S)-Ureidoglycolate <=> Urea + Glyoxylate. (S)-Ureidoglycolate <=> Glyoxylate + Urea (R00776, EC 4.3.2.3). Catalysed by ureidoglycolate lyase: AQ610_03190, AQ610_07675; ureidoglycolate lyase: AQ610_20580.
Urea => HCO3- + Ammonia. Urea + 2 H2O <=> HCO3- + 2 Ammonia (R13420, EC 3.5.1.5). Catalysed by urease subunit alpha: ureC (AQ610_04600); urease subunit beta: ureB (AQ610_04605); urease subunit gamma: ureA (AQ610_04610).
Carbamoyl phosphate => HCO3- + Ammonia. ATP + Ammonia + HCO3- <=> ADP + Carbamoyl phosphate + H2O (R00150, EC 2.7.2.2). Catalysed by carbamate kinase: AQ610_09785.
P1,P4-Bis(5'-adenosyl)tetraphosphate => ADP. P1,P4-Bis(5'-adenosyl)tetraphosphate + H2O <=> 2 ADP (R00125, EC 3.6.1.41). Catalysed by bis(5'-nucleosyl)-tetraphosphatase (symmetrical): AQ610_04450.
ATP => 3',5'-Cyclic AMP. ATP <=> 3',5'-Cyclic AMP + Diphosphate (R00089, EC 4.6.1.1). Catalysed by adenylate cyclase: AQ610_15440.
3',5'-Cyclic AMP => AMP. 3',5'-Cyclic AMP + H2O <=> AMP (R00191, EC 3.1.4.53). Catalysed by 3',5'-cyclic-AMP phosphodiesterase: AQ610_12115.
ATP => dATP. ATP + Formate <=> dATP + CO2 + H2O (R11634, EC 1.1.98.6). Catalysed by ribonucleoside-triphosphate reductase (formate): AQ610_06495.
Guanine => GMP. GMP + Diphosphate <=> Guanine + 5-Phospho-alpha-D-ribose 1-diphosphate (R01229, EC 2.4.2.8). Catalysed by hypoxanthine phosphoribosyltransferase: AQ610_02925.
dGTP => dGMP. dGTP + H2O <=> dGMP + Diphosphate (R01855, EC 3.6.1.-). Catalysed by XTP/dITP diphosphohydrolase: AQ610_05080.
dGMP <=> Deoxyguanosine. dGMP + H2O <=> Deoxyguanosine + Orthophosphate (R01968, EC 3.1.3.5). Catalysed by 5'/3'-nucleotidase: AQ610_08415.
dGMP <=> dGDP. ATP + dGMP <=> ADP + dGDP (R02090, EC 2.7.4.8). Catalysed by guanylate kinase: AQ610_05095.
N6-Succino-2-amino-2'-deoxyadenylate => dZMP. N6-Succino-2-amino-2'-deoxyadenylate <=> dZMP + Fumarate (R12851, EC 4.3.2.2). Catalysed by adenylosuccinate lyase: AQ610_03280.
dZMP => dZDP. dZMP + ATP <=> dZDP + ADP (R12852, EC 2.7.4.8). Catalysed by guanylate kinase: AQ610_05095.
dZDP => dZTP. dZDP + ATP <=> dZTP + ADP (R12853, EC 2.7.4.6). Catalysed by nucleoside-diphosphate kinase: AQ610_08455.
dGTP => Deoxyguanosine. dGTP + H2O <=> Deoxyguanosine + Triphosphate (R01856, EC 3.1.5.1). Catalysed by dGTPase: AQ610_01785.
GTP => Guanosine 3'-diphosphate 5'-triphosphate. ATP + GTP <=> AMP + Guanosine 3'-diphosphate 5'-triphosphate (R00429, EC 2.7.6.5). Catalysed by GTP pyrophosphokinase: AQ610_10910; GTP diphosphokinase / guanosine-3',5'-bis(diphosphate) 3'-diphosphatase: AQ610_05105.
Guanosine 3'-diphosphate 5'-triphosphate <=> Guanosine 3',5'-bis(diphosphate). Guanosine 3'-diphosphate 5'-triphosphate + H2O <=> Guanosine 3',5'-bis(diphosphate) + Orthophosphate (R03409, EC 3.6.1.11, 3.6.1.40). Catalysed by exopolyphosphatase / guanosine-5'-triphosphate,3'-diphosphate pyrophosphatase: AQ610_11735.
Guanosine 3',5'-bis(diphosphate) <=> GDP. Guanosine 3',5'-bis(diphosphate) + H2O <=> GDP + Diphosphate (R00336, EC 3.1.7.2). Catalysed by GTP diphosphokinase / guanosine-3',5'-bis(diphosphate) 3'-diphosphatase: AQ610_05105.
GTP => 3',5'-Cyclic GMP. GTP <=> 3',5'-Cyclic GMP + Diphosphate (R00434, EC 4.6.1.1). Catalysed by adenylate cyclase: AQ610_15440.
GTP => dGTP. GTP + Formate <=> dGTP + CO2 + H2O (R11633, EC 1.1.98.6). Catalysed by ribonucleoside-triphosphate reductase (formate): AQ610_06495.
ITP => IDP. ITP + H2O <=> IDP + Orthophosphate (R00719, EC 3.6.1.73). Catalysed by inosine/xanthosine triphosphatase: AQ610_08965.
IDP <=> ITP. ATP + IDP <=> ADP + ITP (R00722, EC 2.7.4.6). Catalysed by nucleoside-diphosphate kinase: AQ610_08455.
ITP => IMP. ITP + H2O <=> IMP + Diphosphate (R00720, EC 3.6.1.66). Catalysed by XTP/dITP diphosphohydrolase: AQ610_05080.
ADP-ribose => D-Ribose 5-phosphate. ADP-ribose + H2O <=> AMP + D-Ribose 5-phosphate (R01054, EC 3.6.1.13, 3.6.1.-). Catalysed by ADP-ribose diphosphatase: AQ610_13030.
alpha-D-Ribose 1-phosphate <=> D-Ribose 5-phosphate (R01057, EC 5.4.2.2). Catalysed by phosphomannomutase / phosphoglucomutase: AQ610_04565.
XTP => Xanthosine 5'-phosphate. XTP + H2O <=> Xanthosine 5'-phosphate + Diphosphate (R02720, EC 3.6.1.66). Catalysed by XTP/dITP diphosphohydrolase: AQ610_05080.
dIDP <=> dITP. ATP + dIDP <=> ADP + dITP (R03530, EC 2.7.4.6). Catalysed by nucleoside-diphosphate kinase: AQ610_08455.
dITP => 2'-Deoxyinosine 5'-phosphate. dITP + H2O <=> 2'-Deoxyinosine 5'-phosphate + Diphosphate (R03531, EC 3.6.1.66). Catalysed by XTP/dITP diphosphohydrolase: AQ610_05080.
2',3'-Cyclic AMP => 3'-AMP. 2',3'-Cyclic AMP + H2O <=> 3'-AMP (R03537, EC 3.1.4.16). Catalysed by 2',3'-cyclic-nucleotide 2'-phosphodiesterase / 3'-nucleotidase: AQ610_16690.
3'-AMP => Adenosine. 3'-AMP + H2O <=> Adenosine + Orthophosphate (R01562, EC 3.1.3.6). Catalysed by 2',3'-cyclic-nucleotide 2'-phosphodiesterase / 3'-nucleotidase: AQ610_16690; 5'/3'-nucleotidase: AQ610_08415.
2',3'-Cyclic GMP => Guanosine 3'-phosphate. 2',3'-Cyclic GMP + H2O <=> Guanosine 3'-phosphate (R05135, EC 3.1.4.16). Catalysed by 2',3'-cyclic-nucleotide 2'-phosphodiesterase / 3'-nucleotidase: AQ610_16690.
Guanosine 3'-phosphate => Guanosine. Guanosine 3'-phosphate + H2O <=> Guanosine + Orthophosphate (R02148, EC 3.1.3.6). Catalysed by 2',3'-cyclic-nucleotide 2'-phosphodiesterase / 3'-nucleotidase: AQ610_16690; 5'/3'-nucleotidase: AQ610_08415.
Sulfate => Adenylyl sulfate. ATP + Sulfate <=> Diphosphate + Adenylyl sulfate (R00529, EC 2.7.7.4). Catalysed by sulfate adenylyltransferase subunit 1: AQ610_14335; sulfate adenylyltransferase subunit 2: AQ610_14340.
Adenylyl sulfate => 3'-Phosphoadenylyl sulfate. ATP + Adenylyl sulfate <=> ADP + 3'-Phosphoadenylyl sulfate (R00509, EC 2.7.1.25). Catalysed by adenylylsulfate kinase: AQ610_06535.

Name of this pathway: Purine metabolism - Burkholderia humptydooensis MSMB43
KEGG pathway bud00230
Class: Metabolism > Nucleotide metabolism

Modules complete in this genome
De novo purine biosynthesis, PRPP + glutamine => IMP (M00048)
Adenine ribonucleotide biosynthesis, IMP => ADP,ATP (M00049)
Guanine ribonucleotide biosynthesis, IMP => GDP,GTP (M00050)
Deoxyribonucleotide biosynthesis, ADP/GDP/CDP/UDP => dATP/dGTP/dCTP/dUTP (M00053)
PRPP biosynthesis, ribose-5P => PRPP (M00005)
Purine degradation, xanthine => urea (M00546)
Guanine ribonucleotide degradation, GMP => Urate (M00959)
Adenine ribonucleotide degradation, AMP => Urate (M00958)
